D-galactose degradation I (Leloir pathway) in Klebsiella pneumoniae subsp. pneumoniae HS11286
Subsystem of Klebsiella_pneumoniae_subsp._pneumoniae_HS11286_Metacyc (JunGeng/Microbiota-D3), a genome-scale metabolic model of Klebsiella pneumoniae subsp. pneumoniae HS11286. It holds 5 reactions and 5 genes.

reaction | equation | compartment | EC | gene rule | PMID
ALDOSE1EPIM-RXN: mutarotase;galactose-1-epimerase;Aldose 1-epimerase;aldose-1-epimerase | beta-D-galactopyranose ⇌ alpha-D-galactopyranose | system | 5.1.3.3 | KPHS_15920 | -
GALACTOKIN-RXN: galactokinase | alpha-D-galactopyranose + ATP ⇌ ADP + alpha-D-galactose 1-phosphate + H+ | system | 2.7.1.6 | KPHS_15930 | -
GALACTURIDYLYLTRANS-RXN: galactose-1-phosphate uridylyltransferase;galactose 1-phosphate uridyl transferase;UDP-glucose:alpha-D-galactose-1-phosphate uridylyltransferase | UDP-alpha-D-glucose + alpha-D-galactose 1-phosphate ⇌ UDP-alpha-D-galactose + alpha-D-glucopyranose 1-phosphate | system | 2.7.7.12 | KPHS_15940 | -
UDPGLUCEPIM-RXN: UDP-glucose 4-epimerase;UDP-galactose 4-epimerase;UDP-D-glucose/UDP-D-galactose 4-epimerase;UDP-glucose-4-epimerase | UDP-alpha-D-glucose ⇌ UDP-alpha-D-galactose | system | 5.1.3.2 | KPHS_15950 | -
PHOSPHOGLUCMUT-RXN: phosphoglucomutase;alpha-phosphoglucomutase | alpha-D-glucopyranose 1-phosphate ⇌ D-glucose-6-phosphate | system | 5.4.2.2 | KPHS_15440 | -

Genes: KPHS_15940, KPHS_15930, KPHS_15920, KPHS_15950, KPHS_15440